Path2Models BMID000000142410: Taurine and hypotaurine metabolism
Organism: Corynebacterium glutamicum (strain ATCC 13032 / K051)
6 reactions and 8 genes.
The model assigns no subsystems; reactions are grouped by the KEGG pathway of their KEGG reaction, so a group may be only a fragment of its pathway. Arrows are two-way because the pipeline did not curate directions.

1. acetyl-CoA:phosphate acetyltransferase, EC 2.3.1.8
   CoA + acetyl phosphate(2-) <=> acetyl-CoA(4-) + phosphate  (intracellular)
   Genes: WA5_2657
   KEGG R00230

2. (5-L-glutamyl)-peptide:taurine 5-glutamyltransferase, EC 2.3.2.2
   taurine + (5-L-Glutamyl)-peptide <=> a peptide + 5-Glutamyl-taurine  (intracellular)
   Genes: WA5_0916
   KEGG R01687

3. ATP:acetate phosphotransferase, EC 2.7.2.1, 2.7.2.15
   acetyl phosphate(2-) + ADP <=> acetate + ATP  (intracellular)
   Genes: WA5_2656
   KEGG R00315

4. L-Alanine:NAD+ oxidoreductase (deaminating), EC 1.4.1.1
   H2O + L-alanine zwitterion + NAD(+) <=> H(+) + NADH(2-) + NH4(+) + pyruvate  (intracellular)
   Genes: WA5_2747
   KEGG R00396

5. L-glutamate:NAD+ oxidoreductase (deaminating), EC 1.4.1.2, 1.4.1.3, 1.4.1.4
   H2O + NAD(+) + L-glutamate <=> H(+) + NADH(2-) + NH4(+) + 2-oxoglutarate  (intracellular)
   Genes: WA5_1999 or WA5_0181 or WA5_0182
   KEGG R00243

6. taurine:2-oxoglutarate aminotransferase, EC 2.6.1.55
   2-oxoglutarate + taurine <=> sulfoacetaldehyde + L-glutamate  (intracellular)
   Genes: WA5_2355
   KEGG R01684

Genes: WA5_2657, WA5_0916, WA5_2656, WA5_2355, WA5_1999, WA5_0181, WA5_0182, WA5_2747